Organism: Rattus norvegicus
Category: Metabolic

Description
A triglyceride (TG, triacylglycerol, TAG, or triacylglyceride) is an ester derived from glycerol and three fatty acids. Triglycerides are the main constituents of body fat in humans and other animals, as well as vegetable fat. They are also present in the blood to enable the bidirectional transference of adipose fat and blood glucose from the liver, and are a major component of human skin oils (Wikipedia). De novo biosynthesis of triglycerides is also known as the phosphatidic acid pathway, and it is mainly associated with the liver and adipose tissue. All membrane-localized enzymes are coloured dark green in the image. First, dihydroxyacetone phosphate (or glycerone phosphate) from glycolysis is used by the cytosolic enzyme glycerol-3-phosphate dehydrogenase [NAD(+)] to synthesize sn-glycerol 3-phosphate. Second, the mitochondrial outer membrane enzyme glycerol-3-phosphate acyltransferase esterifies an acyl-group to the sn-1 position of sn-glycerol 3-phosphate to form 1-acyl-sn-glycerol 3-phosphate (lysophosphatidic acid or LPA). The next three steps are localized to the endoplasmic reticulum membrane. The enzyme 1-acyl-sn-glycerol-3-phosphate acyltransferase converts LPA into phosphatidic acid (1,2-diacyl-sn-glycerol 3-phosphate) by esterifying an acyl-group to the sn-2 position of the glycerol backbone. Next, magnesium-dependent phosphatidate phosphatase catalyzes the conversion of phosphatidic acid into diacylglycerol. Last, the enzyme diacylglycerol O-acyltransferase synthesizes triacylglycerol from diacylglycerol and a fatty acyl-CoA.

Reactions
1. NADH + Dihydroxyacetone phosphate + Hydrogen Ion => NAD + Glycerol 3-phosphate; enzyme: Glycerol-3-phosphate dehydrogenase [NAD(+)], cytoplasmic (Gpd1l)
2. alpha-Linolenoyl-CoA + Glycerol 3-phosphate => Coenzyme A + LPA(18:3(9Z,12Z,15Z)/0:0); enzyme: Glycerol-3-phosphate acyltransferase 2, mitochondrial (Gpat2)
3. Transport: LPA(18:3(9Z,12Z,15Z)/0:0) [Mitochondrial Outer Membrane] => LPA(18:3(9Z,12Z,15Z)/0:0) [Endoplasmic Reticulum Membrane]
4. Clupanodonoyl-CoA + LPA(18:3(9Z,12Z,15Z)/0:0) => Coenzyme A + PA(18:3(9Z,12Z,15Z)/22:5(7Z,10Z,13Z,16Z,19Z)); enzyme: 1-acylglycerol-3-phosphate O-acyltransferase 1
5. Water + PA(18:3(9Z,12Z,15Z)/22:5(7Z,10Z,13Z,16Z,19Z)) => DG(18:3(9Z,12Z,15Z)/22:5(7Z,10Z,13Z,16Z,19Z)/0:0) + Phosphate; enzyme: Lipin 2
6. Tetracosanoyl-CoA + DG(18:3(9Z,12Z,15Z)/22:5(7Z,10Z,13Z,16Z,19Z)/0:0) => Coenzyme A + TG(18:3(9Z,12Z,15Z)/22:5(7Z,10Z,13Z,16Z,19Z)/24:0); enzyme: Diacylglycerol O-acyltransferase (Dgat1)

Linked pathways
Glycolysis via Dihydroxyacetone phosphate

Proteins
Glycerol-3-phosphate dehydrogenase [NAD(+)] (Gpd1l, D3ZAP9); Glycerol-3-phosphate acyltransferase 2, mitochondrial (Gpat2, D3ZI76); 1-acylglycerol-3-phosphate O-acyltransferase 1; Lipin 2; Diacylglycerol O-acyltransferase 1 (Dgat1, Q9ERM3)

Metabolites
Clupanodonoyl-CoA; Coenzyme A; DG(18:3(9Z,12Z,15Z)/22:5(7Z,10Z,13Z,16Z,19Z)/0:0); Dihydroxyacetone phosphate; Glycerol 3-phosphate; Hydrogen Ion; LPA(18:3(9Z,12Z,15Z)/0:0); NAD; NADH; PA(18:3(9Z,12Z,15Z)/22:5(7Z,10Z,13Z,16Z,19Z)); Phosphate; TG(18:3(9Z,12Z,15Z)/22:5(7Z,10Z,13Z,16Z,19Z)/24:0); Tetracosanoyl-CoA; Water; alpha-Linolenoyl-CoA

Pathway: De Novo Triacylglycerol Biosynthesis TG(18:3(9Z,12Z,15Z)/22:5(7Z,10Z,13Z,16Z,19Z)/24:0) (SMP0091277, PW092297)